GCF_016027455.1 (allons42/eBiota): 4 hydroxyphenylacetate catabolism
Organism: an organism or community that the file does not name
8 reactions and 9 genes.
The model file names no subsystems; reactions are grouped by the subsystem or pathway that their identifiers have in BiGG, VMH, KEGG or MetaCyc, so a group may be only a fragment of its pathway.

reaction | equation | compartment | EC | gene rule | PMID
4HOXPACMOF: 4 hydroxyphenylacetate 3 monooxygenase FADH2 | Flavin adenine dinucleotide reduced + O2 + 4-Hydroxyphenylacetate -> Flavin adenine dinucleotide oxidized + H2O + 3-4-Dihydroxyphenylacetate | cytosol | 1.14.14.9 | WP_006026040.1 | -
DHPDO: 3 4 dihydroxyphenylacetate 2 3 dioxygenase | O2 + 3-4-Dihydroxyphenylacetate -> H+ + 2-Hydroxy-5-carboxymethylmuconate-Semialdehyde | cytosol | 1.13.11.15 | WP_006027649.1 | -
CMCMSAD: 4 carboxy 2 hydroxymuconate 6 semialdehyde dehydrogenase | H2O + Nicotinamide adenine dinucleotide + 2-Hydroxy-5-carboxymethylmuconate-Semialdehyde -> 2 H+ + Nicotinamide adenine dinucleotide - reduced + 5-Carboxymethyl-2-hydroxymuconate | cytosol | 1.2.1.60 | WP_006027650.1 | -
CMHMI: 5 carboxymethyl 2 hydroxymuconate delta isomerase | 5-Carboxymethyl-2-hydroxymuconate -> 5-Carboxy-2-oxohept-3-enedioate | cytosol | 5.3.3.10 | WP_006027648.1 | -
OPTCCL: 5 carboxy 2 oxohept 3 enedioate decarboxylation | H+ + 5-Carboxy-2-oxohept-3-enedioate -> CO2 + 2-Hydroxyhepta-2-4-dienedioate | cytosol | - | WP_006027529.1 or WP_009914603.1 | -
2HH24DDH: 2hh24dd hydratase | H2O + 2-Hydroxyhepta-2-4-dienedioate -> 4-Hydroxy-2-ketopimelate | cytosol | - | WP_006027647.1 | -
4H2KPILY: 4h2kpi Lyase | 4-Hydroxy-2-ketopimelate -> Pyruvate + Succinic semialdehyde | cytosol | 4.1.2.52 | WP_006027646.1 | -
HPA3MO: 4 hydroxyphenylacetate 3 monooxygenase nadh | H+ + Nicotinamide adenine dinucleotide - reduced + O2 + 4-Hydroxyphenylacetate -> H2O + Nicotinamide adenine dinucleotide + 3-4-Dihydroxyphenylacetate | cytosol | 1.14.14.9 | WP_006026040.1 or WP_006027187.1 | -

Genes: WP_006027647.1, WP_006027646.1, WP_006026040.1, WP_006027650.1, WP_006027648.1, WP_006027649.1, WP_006027187.1, WP_006027529.1, WP_009914603.1